Organism: Homo sapiens
Category: Metabolic

Reactions:
1. NADH + Dihydroxyacetone phosphate + Hydrogen Ion => NAD + Glycerol 3-phosphate; catalyst: Glycerol-3-phosphate dehydrogenase [NAD(+)], cytoplasmic (GPD1)
2. Palmitoleyl-CoA + Glycerol 3-phosphate => Coenzyme A + LPA(16:1(9Z)/0:0); catalyst: Glycerol-3-phosphate acyltransferase 1, mitochondrial (GPAM)
3. Osbondoyl-CoA + LPA(16:1(9Z)/0:0) => Coenzyme A + PA(16:1(9Z)/22:5(4Z,7Z,10Z,13Z,16Z)); catalyst: 1-acyl-sn-glycerol-3-phosphate acyltransferase alpha (AGPAT1)
4. PA(16:1(9Z)/22:5(4Z,7Z,10Z,13Z,16Z)) + Water => DG(16:1(9Z)/22:5(4Z,7Z,10Z,13Z,16Z)/0:0) + Phosphate; catalyst: Phosphatidate phosphatase LPIN1 (LPIN1)
5. DG(16:1(9Z)/22:5(4Z,7Z,10Z,13Z,16Z)/0:0) + Dihomo-gamma-Linolenoyl-CoA => TG(16:1(9Z)/22:5(4Z,7Z,10Z,13Z,16Z)/20:3(8Z,11Z,14Z)) + Coenzyme A; catalyst: Diacylglycerol O-acyltransferase 1 (DGAT1)

Linked pathways:
Glycolysis via Dihydroxyacetone phosphate

Proteins:
Glycerol-3-phosphate acyltransferase 1, mitochondrial (GPAM, Q9HCL2); Glycerol-3-phosphate dehydrogenase [NAD(+)], cytoplasmic (GPD1, P21695); 1-acyl-sn-glycerol-3-phosphate acyltransferase alpha (AGPAT1, Q99943); Diacylglycerol O-acyltransferase 1 (DGAT1, O75907); Phosphatidate phosphatase LPIN1 (LPIN1, Q14693)

Metabolites:
Coenzyme A; DG(16:1(9Z)/22:5(4Z,7Z,10Z,13Z,16Z)/0:0); Dihomo-gamma-Linolenoyl-CoA; Dihydroxyacetone phosphate; Glycerol 3-phosphate; Hydrogen Ion; LPA(16:1(9Z)/0:0); NAD; NADH; Osbondoyl-CoA; PA(16:1(9Z)/22:5(4Z,7Z,10Z,13Z,16Z)); Palmitoleyl-CoA; Phosphate; TG(16:1(9Z)/22:5(4Z,7Z,10Z,13Z,16Z)/20:3(8Z,11Z,14Z)); Water

Summary:
A triglyceride (TG, triacylglycerol, TAG, or triacylglyceride) is an ester derived from glycerol and three fatty acids. Triglycerides are the main constituents of body fat in humans and other animals, as well as vegetable fat. They are also present in the blood to enable the bidirectional transference of adipose fat and blood glucose from the liver, and are a major component of human skin oils. (Wikipedia) De novo biosynthesis of triglycerides is also known as the phosphatidic acid pathway, and it is mainly associated with the liver and adipose tissue. All membrane-localized enzymes are coloured dark green in the image. First, dihydroxyacetone phosphate (or glycerone phosphate) from glycolysis is used by the cytosolic enzyme glycerol-3-phosphate dehydrogenase [NAD(+)] to synthesize sn-glycerol 3-phosphate. Second, the mitochondrial outer membrane enzyme glycerol-3-phosphate acyltransferase esterifies an acyl-group to the sn-1 position of sn-glycerol 3-phosphate to form 1-acyl-sn-glycerol 3-phosphate (lysophosphatidic acid or LPA). The next three steps are localized to the endoplasmic reticulum membrane. The enzyme 1-acyl-sn-glycerol-3-phosphate acyltransferase converts LPA into phosphatidic acid (1,2-diacyl-sn-glycerol 3-phosphate) by esterifying an acyl-group to the sn-2 position of the glycerol backbone. Next, magnesium-dependent phosphatidate phosphatase catalyzes the conversion of phosphatidic acid into diacylglycerol. Last, the enzyme diacylglycerol O-acyltransferase synthesizes triacylglycerol from diacylglycerol and a fatty acyl-CoA.

References:
PMID 18238778, PMID 21873652, PMID 16214399, PMID 8944226, PMID 24549054, PMID 7772607, PMID 14702039, PMID 17974005

Pathway: De Novo Triacylglycerol Biosynthesis TG(16:1(9Z)/22:5(4Z,7Z,10Z,13Z,16Z)/20:3(8Z,11Z,14Z)) (SMP0032924, PW033826)